One subsystem of EMBL GEMs Christensenella timonensis Marseille P2437, a genome-scale metabolic model of Christensenella timonensis Marseille P2437: 3 reactions and 2 genes.
The model file names no subsystems; reactions are grouped by the subsystem or pathway that their identifiers have in BiGG, VMH, KEGG or MetaCyc, so a group may be only a fragment of its pathway.

1. Murein D,D-endopeptidase (murein4px4p) (periplasm)
   H2O + Two disacharide linked murein units, tetrapeptide corsslinked tetrapeptide (A2pm->D-ala) (middle of chain) -> Two linked disacharide tetrapeptide murein units (uncrosslinked, middle of chain)  (periplasm)

2. Murein lytic transglycosylase (murein4p4p) (periplasm)
   Two linked disacharide tetrapeptide murein units (uncrosslinked, middle of chain) -> 2 N-Acetyl-D-glucosamine(anhydrous)N-Acetylmuramyl-tetrapeptide  (periplasm)
   Genes: WP_066649275.1

3. N-Acetyl-D-glucosamine(anhydrous)N-Acetylmuramyl-tetrapeptide amidase (periplasm)
   N-Acetyl-D-glucosamine(anhydrous)N-Acetylmuramyl-tetrapeptide + H2O -> L-alanine-D-glutamate-meso-2,6-diaminoheptanedioate-D-alanine + N-Acetyl-D-glucosamine(anhydrous)N-Acetylmuramic acid  (periplasm)
   Genes: WP_066648379.1

Genes: WP_066648379.1, WP_066649275.1

Subsystem: Murein Recycling